Cardiolipin Biosynthesis CL(i-15:0/i-15:0/i-20:0/21:0) (PW452208)

Organism: Homo sapiens
Category: Metabolic

Summary
Cardiolipin (CL) is an important component of the inner mitochondrial membrane where it constitutes about 20% of the total lipid composition. It is essential for the optimal function of numerous enzymes that are involved in mitochondrial energy metabolism (Wikipedia). Cardiolipin biosynthesis occurs mainly in the mitochondria, but there also exists an alternative synthesis route for CDP-diacylglycerol that takes place in the endoplasmic reticulum. This second route may supplement this pathway. All membrane-localized enzymes are coloured dark green in the image. First, dihydroxyacetone phosphate (or glycerone phosphate) from glycolysis is used by the cytosolic enzyme glycerol-3-phosphate dehydrogenase [NAD(+)] to synthesize sn-glycerol 3-phosphate. Second, the mitochondrial outer membrane enzyme glycerol-3-phosphate acyltransferase esterifies an acyl-group to the sn-1 position of sn-glycerol 3-phosphate to form 1-acyl-sn-glycerol 3-phosphate (lysophosphatidic acid or LPA). Third, the enzyme 1-acyl-sn-glycerol-3-phosphate acyltransferase converts LPA into phosphatidic acid (PA or 1,2-diacyl-sn-glycerol 3-phosphate) by esterifying an acyl-group to the sn-2 position of the glycerol backbone. PA is then transferred to the inner mitochondrial membrane to continue cardiolipin synthesis. Fourth, magnesium-dependent phosphatidate cytidylyltransferase catalyzes the conversion of PA into CDP-diacylglycerol. Fifth, CDP-diacylglycerol--glycerol-3-phosphate 3-phosphatidyltransferase synthesizes phosphatidylglycerophosphate (PGP). Sixth, phosphatidylglycerophosphatase and protein-tyrosine phosphatase dephosphorylates PGP to form phosphatidylglycerol (PG). Last, cardiolipin synthase catalyzes the synthesis of cardiolipin by transferring a phosphatidyl group from a second CDP-diacylglycerol to PG. It requires a divalent metal cation cofactor.

Proteins
Glycerol-3-phosphate dehydrogenase [NAD(+)], cytoplasmic (GPD1, P21695); 1-Acyl-sn-glycerol-3-phosphate acyltransferase epsilon (AGPAT5, Q9NUQ2); Phosphatidate cytidylyltransferase 2 (CDS2, O95674); CDP-diacylglycerol--glycerol-3-phosphate 3-phosphatidyltransferase, mitochondrial (PGS1, Q32NB8); Phosphatidylglycerophosphatase and protein-tyrosine phosphatase 1 (PTPMT1, Q8WUK0); Cardiolipin synthase (CRLS1, Q9UJA2); Glycerol-3-phosphate acyltransferase

Genes in the diagram
GPAM

Metabolites
CDP-DG(i-15:0/i-15:0); Coenzyme A; Cytidine monophosphate; Cytidine triphosphate; Dihydroxyacetone phosphate; Glycerol 3-phosphate; Hydrogen Ion; Isopentadecanoyl-CoA; LysoPA(i-15:0/0:0); NAD; NADH; PA(i-15:0/i-15:0); PG(16:0/16:0); Phosphate; Pyrophosphate; Water

Reactions among these elements
1. Dihydroxyacetone phosphate + NADH => Glycerol 3-phosphate + NAD; catalysed by Glycerol-3-phosphate dehydrogenase [NAD(+)], cytoplasmic (GPD1)
2. Isopentadecanoyl-CoA + Glycerol 3-phosphate => Coenzyme A + LysoPA(i-15:0/0:0); catalysed by Glycerol-3-phosphate acyltransferase

References
PMID 16678169, PMID 21173190, PMID 22409430, PMID 18238778